Sulfur metabolism in Saccharomyces cerevisiae S288C
Subsystem of The Consensus Genome-Scale Metabolic Model of Yeast (hongzhonglu/digital_cell_course), a genome-scale metabolic model of Saccharomyces cerevisiae S288C. It holds 12 reactions and 11 genes.

1. thiosulfate:cyanide sulfurtranserase, EC 2.8.1.1, 2.8.1.-
   hydrogen cyanide + thiosulfate <-> 2 H+ + sulphite + thiocyanate  (mitochondrion)
   Genes: TUM1 [YOR251C] or RDL1 [YOR285W] or RDL2 [YOR286W]
   Note: added after new annotation (PR #142) | MetaNetX ID curated (PR #220) | model.S(606,3687) curated (PR #222)

2. hypotaurine:NAD+ oxidoreductase, EC 1.8.1.3
   H2O + NAD + hypotaurine -> H+ + NADH + taurine  (cytoplasm)
   Note: added after the Biolog update (PR #149); rhea:17385;cysteamine S-phosphate_P Source

3. FMNH2-dependent alkanesulfonate monooxygenase, EC 1.14.14.5
   FMNH2 + oxygen + 2-hydroxyethane-1-sulfonate -> FMN + glycolaldehyde + 2 H+ + H2O + sulphite  (cytoplasm)
   Note: added after the Biolog update (PR #149); rhea:29715;2-hydroxyethane-1-sulfonate_S Source | model.S(601,3793) curated (PR #222)

4. sulfite reductase (NADPH2), EC 1.8.1.2
   4 H+ + 3 NADPH + sulphite -> 3 H2O + hydrogen sulfide + 3 NADP(+)  (cytoplasm)
   Genes: MET10 [YFR030W] and MET5 [YJR137C]
   Note: model.S(601,786) curated (PR #222)

5. Hydrogen sulfide oxidation
   hydrogen sulfide + 2 oxygen -> H+ + sulphate  (cytoplasm)
   Note: added after the Biolog update (PR #149); general sulfur metabolism_S Source

6. sulfate adenylyltransferase (ADP), EC 2.7.7.5, 2.7.7.53
   ADP + H+ + sulphate -> 5'-adenylyl sulfate + phosphate  (cytoplasm)
   Genes: APA1 [YCL050C]
   Evidence: PMID 2556364

7. adenylyl-sulfate kinase, EC 2.7.1.25
   5'-adenylyl sulfate + ATP -> 3'-phospho-5'-adenylyl sulfate + ADP + H+  (cytoplasm)
   Genes: MET14 [YKL001C]
   Evidence: PMID 1654509

8. phosphoadenylyl-sulfate reductase (thioredoxin), EC 1.8.4.8
   3'-phospho-5'-adenylyl sulfate + TRX1 -> adenosine 3',5'-bismonophosphate + H+ + sulphite + TRX1 disulphide  (cytoplasm)
   Genes: (TRX2 [YGR209C] and MET16 [YPR167C]) or (TRX1 [YLR043C] and MET16 [YPR167C])
   Evidence: PMID 2203779
   Note: model.S(601,680) curated (PR #222)

9. 3',5'-bisphosphate nucleotidase, EC 3.1.3.7
   adenosine 3',5'-bismonophosphate + H2O -> AMP + phosphate  (cytoplasm)
   Genes: MET22 [YOL064C]
   Evidence: PMID 7809627

10. 3-mercaptopyruvate sulfurtransferase, EC 2.8.1.2
   TRX1 + 3-mercaptopyruvate <-> hydrogen sulfide + pyruvate + TRX1 disulphide  (cytoplasm)
   Genes: TUM1 [YOR251C]
   Note: Sulfur volatiles curation (PR #296)

11. trithionate thiosulfohydrolase, EC 3.12.1.1
   H2O + trithionate <-> sulphate + thiosulfate  (cytoplasm)
   Note: Sulfur volatiles curation (PR #296)

12. L-cysteine:2-oxoglutarate aminotransferase, EC 2.6.1.1
   2-oxoglutarate + L-cysteine <-> L-glutamate + 3-mercaptopyruvate  (cytoplasm)
   Note: Sulfur volatiles curation (PR #296)